One subsystem of Lactobacillus sp. UBA5804 (Tjmoutinho/Lactobacillus), a genome-scale metabolic model of Lactobacillus sp. UBA5804: 6 reactions and 1 gene.
The model file names no subsystems; reactions are grouped by the subsystem or pathway that their identifiers have in BiGG, VMH, KEGG or MetaCyc, so a group may be only a fragment of its pathway.

reaction | equation | compartment | EC | gene rule | PMID
hydroxycinnamoyl-CoA:anthocyanidin 3,5-diglucoside 5-O-glucoside-6'''-O-hydroxycinnamoyltransferase | 4-Coumaroyl-CoA + Pelargonin <=> CoA + Pelargonidin 3-O-beta-D-glucoside 5-O-(6-coumaroyl-beta-D-glucoside) | cytosol | 2.3.1.153 | 1946728_._3_._peg_._212 | -
hydroxycinnamoyl-CoA:anthocyanidin 3,5-diglucoside 5-O-glucoside-6'''-O-hydroxycinnamoyltransferase | Caffeoyl-CoA + Cyanin <=> CoA + Cyanidin 3-glucoside 5-caffeoylglucoside | cytosol | 2.3.1.153 | 1946728_._3_._peg_._212 | -
hydroxycinnamoyl-CoA:anthocyanidin 3,5-diglucoside 5-O-glucoside-6'''-O-hydroxycinnamoyltransferase | Caffeoyl-CoA + Delphin <=> CoA + Delphinidin 3-glucoside 5-caffoyl-glucoside | cytosol | 2.3.1.153 | 1946728_._3_._peg_._212 | -
hydroxycinnamoyl-CoA:anthocyanidin 3,5-diglucoside 5-O-glucoside-6'''-O-hydroxycinnamoyltransferase | 4-Coumaroyl-CoA + Delphin <=> CoA + Delphinidin 3-O-beta-D-glucoside 5-O-(6-coumaroyl-beta-D-glucoside) | cytosol | 2.3.1.153 | 1946728_._3_._peg_._212 | -
hydroxycinnamoyl-CoA:anthocyanidin 3,5-diglucoside 5-O-glucoside-6'''-O-hydroxycinnamoyltransferase | Caffeoyl-CoA + Pelargonin <=> CoA + Pelargonidin 3-glucoside 5-caffeoylglucoside | cytosol | 2.3.1.153 | 1946728_._3_._peg_._212 | -
hydroxycinnamoyl-CoA:anthocyanidin 3,5-diglucoside 5-O-glucoside-6'''-O-hydroxycinnamoyltransferase | 4-Coumaroyl-CoA + Cyanin <=> CoA + Cyanidin 3-O-beta-D-glucoside 5-O-(6-coumaroyl-beta-D-glucoside) | cytosol | 2.3.1.153 | 1946728_._3_._peg_._212 | -

Subsystem: Anthocyanin biosynthesis